Path2Models BMID000000141816: Xylene degradation
Organism: Streptococcus suis (strain P1/7)
2 reactions and 3 genes.
The model assigns no subsystems; reactions are grouped by the KEGG pathway of their KEGG reaction, so a group may be only a fragment of its pathway. Arrows are two-way because the pipeline did not curate directions.

- H(+) + NADH(2-) + acetyl-CoA(4-) <-> CoA + acetaldehyde + NAD(+) in the intracellular. acetaldehyde:NAD+ oxidoreductase (CoA-acetylating) (EC 1.2.1.10), encoded by SSU0261 or MetaCyc_GJDS_297_MONOMER.
- 2-Hydroxy-5-methyl-cis,cis-muconate <-> 5-methyl-2-oxo-3-hexene-1,6-dioate in the intracellular. 2-Hydroxy-5-methyl-cis,cis-muconate 2-Oxo-5-methyl-cis-muconate isomerase (EC 5.3.2.-), encoded by SSU0786.